ViNE_precursor (diCenzo-GC/ViNE_Reconstruction): 1D-myo-inositol hexakisphosphate biosynthesis I  (from Ins(1,4,5)P3)
Organism: an organism or community that the file does not name
25 reactions and 10 genes.

- NoduleI_ATP + NoduleI_INOSITOL-1-4-5-TRISPHOSPHATE → NoduleI_PROTON + NoduleI_ADP + NoduleI_CPD-506 in the C. inositol-trisphosphate 3-kinase, no gene assigned.
- NoduleI_ATP + NoduleI_CPD-506 → NoduleI_PROTON + NoduleI_ADP + NoduleI_CPD-1107 in the C. RXN-7184, no gene assigned.
- NoduleI_ATP + NoduleI_CPD-1107 → NoduleI_PROTON + NoduleI_ADP + NoduleI_MI-HEXAKISPHOSPHATE in the C. inositol-pentakisphosphate 2-kinase, encoded by NoduleI_MtrunA17Chr1g0155511 or NoduleI_MtrunA17Chr3g0141811.
- NoduleI_ATP + NoduleI_INOSITOL-1-4-5-TRISPHOSPHATE → NoduleI_PROTON + NoduleI_ADP + NoduleI_INOSITOL-1456-TETRAKISPHOSPHATE in the C. inositol-polyphosphate multikinase, no gene assigned.
- NoduleI_ATP + NoduleI_INOSITOL-1456-TETRAKISPHOSPHATE → NoduleI_PROTON + NoduleI_ADP + NoduleI_CPD-1107 in the C. inositol-polyphosphate multikinase, no gene assigned.
- NoduleIId_ATP + NoduleIId_INOSITOL-1-4-5-TRISPHOSPHATE → NoduleIId_PROTON + NoduleIId_ADP + NoduleIId_CPD-506 in the C. inositol-trisphosphate 3-kinase, no gene assigned.
- NoduleIId_ATP + NoduleIId_CPD-506 → NoduleIId_PROTON + NoduleIId_ADP + NoduleIId_CPD-1107 in the C. RXN-7184, no gene assigned.
- NoduleIId_ATP + NoduleIId_CPD-1107 → NoduleIId_PROTON + NoduleIId_ADP + NoduleIId_MI-HEXAKISPHOSPHATE in the C. inositol-pentakisphosphate 2-kinase, encoded by NoduleIId_MtrunA17Chr1g0155511 or NoduleIId_MtrunA17Chr3g0141811.
- NoduleIId_ATP + NoduleIId_INOSITOL-1-4-5-TRISPHOSPHATE → NoduleIId_PROTON + NoduleIId_ADP + NoduleIId_INOSITOL-1456-TETRAKISPHOSPHATE in the C. inositol-polyphosphate multikinase, no gene assigned.
- NoduleIId_ATP + NoduleIId_INOSITOL-1456-TETRAKISPHOSPHATE → NoduleIId_PROTON + NoduleIId_ADP + NoduleIId_CPD-1107 in the C. inositol-polyphosphate multikinase, no gene assigned.
- NoduleIIp_ATP + NoduleIIp_INOSITOL-1-4-5-TRISPHOSPHATE → NoduleIIp_PROTON + NoduleIIp_ADP + NoduleIIp_CPD-506 in the C. inositol-trisphosphate 3-kinase, no gene assigned.
- NoduleIIp_ATP + NoduleIIp_CPD-506 → NoduleIIp_PROTON + NoduleIIp_ADP + NoduleIIp_CPD-1107 in the C. RXN-7184, no gene assigned.
- NoduleIIp_ATP + NoduleIIp_CPD-1107 → NoduleIIp_PROTON + NoduleIIp_ADP + NoduleIIp_MI-HEXAKISPHOSPHATE in the C. inositol-pentakisphosphate 2-kinase, encoded by NoduleIIp_MtrunA17Chr1g0155511 or NoduleIIp_MtrunA17Chr3g0141811.
- NoduleIIp_ATP + NoduleIIp_INOSITOL-1-4-5-TRISPHOSPHATE → NoduleIIp_PROTON + NoduleIIp_ADP + NoduleIIp_INOSITOL-1456-TETRAKISPHOSPHATE in the C. inositol-polyphosphate multikinase, no gene assigned.
- NoduleIIp_ATP + NoduleIIp_INOSITOL-1456-TETRAKISPHOSPHATE → NoduleIIp_PROTON + NoduleIIp_ADP + NoduleIIp_CPD-1107 in the C. inositol-polyphosphate multikinase, no gene assigned.
- NoduleIZ_ATP + NoduleIZ_INOSITOL-1-4-5-TRISPHOSPHATE → NoduleIZ_PROTON + NoduleIZ_ADP + NoduleIZ_CPD-506 in the C. inositol-trisphosphate 3-kinase, no gene assigned.
- NoduleIZ_ATP + NoduleIZ_CPD-506 → NoduleIZ_PROTON + NoduleIZ_ADP + NoduleIZ_CPD-1107 in the C. RXN-7184, no gene assigned.
- NoduleIZ_ATP + NoduleIZ_CPD-1107 → NoduleIZ_PROTON + NoduleIZ_ADP + NoduleIZ_MI-HEXAKISPHOSPHATE in the C. inositol-pentakisphosphate 2-kinase, encoded by NoduleIZ_MtrunA17Chr1g0155511 or NoduleIZ_MtrunA17Chr3g0141811.
- NoduleIZ_ATP + NoduleIZ_INOSITOL-1-4-5-TRISPHOSPHATE → NoduleIZ_PROTON + NoduleIZ_ADP + NoduleIZ_INOSITOL-1456-TETRAKISPHOSPHATE in the C. inositol-polyphosphate multikinase, no gene assigned.
- NoduleIZ_ATP + NoduleIZ_INOSITOL-1456-TETRAKISPHOSPHATE → NoduleIZ_PROTON + NoduleIZ_ADP + NoduleIZ_CPD-1107 in the C. inositol-polyphosphate multikinase, no gene assigned.
- NoduleIII_ATP + NoduleIII_INOSITOL-1-4-5-TRISPHOSPHATE → NoduleIII_PROTON + NoduleIII_ADP + NoduleIII_CPD-506 in the C. inositol-trisphosphate 3-kinase, no gene assigned.
- NoduleIII_ATP + NoduleIII_CPD-506 → NoduleIII_PROTON + NoduleIII_ADP + NoduleIII_CPD-1107 in the C. RXN-7184, no gene assigned.
- NoduleIII_ATP + NoduleIII_CPD-1107 → NoduleIII_PROTON + NoduleIII_ADP + NoduleIII_MI-HEXAKISPHOSPHATE in the C. inositol-pentakisphosphate 2-kinase, encoded by NoduleIII_MtrunA17Chr1g0155511 or NoduleIII_MtrunA17Chr3g0141811.
- NoduleIII_ATP + NoduleIII_INOSITOL-1-4-5-TRISPHOSPHATE → NoduleIII_PROTON + NoduleIII_ADP + NoduleIII_INOSITOL-1456-TETRAKISPHOSPHATE in the C. inositol-polyphosphate multikinase, no gene assigned.
- NoduleIII_ATP + NoduleIII_INOSITOL-1456-TETRAKISPHOSPHATE → NoduleIII_PROTON + NoduleIII_ADP + NoduleIII_CPD-1107 in the C. inositol-polyphosphate multikinase, no gene assigned.

Genes: NoduleI_MtrunA17Chr1g0155511, NoduleI_MtrunA17Chr3g0141811, NoduleIId_MtrunA17Chr1g0155511, NoduleIId_MtrunA17Chr3g0141811, NoduleIIp_MtrunA17Chr1g0155511, NoduleIIp_MtrunA17Chr3g0141811, NoduleIZ_MtrunA17Chr1g0155511, NoduleIZ_MtrunA17Chr3g0141811, NoduleIII_MtrunA17Chr1g0155511, NoduleIII_MtrunA17Chr3g0141811